Pathway: Methane metabolism - Salmonella enterica subsp. enterica serovar Paratyphi C
KEGG pathway sei00680
Organism: Salmonella enterica subsp. enterica serovar Paratyphi C (Prokaryotes > Bacteria > Enterobacteria > Salmonella)
The steps and any description are KEGG's general ones. This genome's genes are matched to them by orthology.
Class: Metabolism > Energy metabolism

Methane is metabolized principally by methanotrophs and methanogens in the global carbon cycle. Methanotrophs consume methane as the only source of carbon, while methanogens produce methane as a metabolic byproduct. Methylotrophs, which are microorganisms that can obtain energy for growth by oxidizing one-carbon compounds, such as methanol and methane, are situated between methanotrophs and methanogens. Methanogens can obtain energy for growth by converting a limited number of substrates to methane under anaerobic conditions. Three types of methanogenic pathways are known: CO2 to methane, methanol to methane, and acetate to methane. Methanogens use 2-mercaptoethanesulfonate (CoM; coenzyme M) as the terminal methyl carrier in methanogenesis and have four enzymes for CoM biosynthesis. Coenzyme B-Coenzyme M heterodisulfide reductase (Hdr), requiring for the final reaction steps of methanogenic pathway, is divided into two types: cytoplasmic HdrABC in most methanogens and membrane-bound HdrED in Methanosarcina species. In methanotrophs and methyltrophs methane is oxidized to form formaldehyde, which is at the diverging point for further oxidation to CO2 for energy source and assimilation for biosynthesis. There are three pathways that convert formaldehyde to C2 or C3 compounds: serine pathway, ribulose monophosphate pathway, and xylulose monophosphate pathway. The first two pathways are found in prokaryotes and the third is found in yeast. As a special case of methylotrophs, various amines can be used as carbon sources in trimethylamine metabolism.

Serine biosynthesis, glycerate-3P => serine (module M00020, complete in this genome):
(1) 3-Phospho-D-glycerate => 3-Phosphonooxypyruvate. 3-Phospho-D-glycerate + NAD+ <=> 3-Phosphonooxypyruvate + NADH + H+ (R01513, EC 1.1.1.95). Catalysed by D-3-phosphoglycerate dehydrogenase / 2-oxoglutarate reductase: serA (SPC_3123).
(2) 3-Phosphonooxypyruvate => O-Phospho-L-serine. O-Phospho-L-serine + 2-Oxoglutarate <=> 3-Phosphonooxypyruvate + L-Glutamate (R04173, EC 2.6.1.52). Catalysed by phosphoserine aminotransferase: serC (SPC_0976).
(3) O-Phospho-L-serine => L-Serine. O-Phospho-L-serine + H2O <=> L-Serine + Orthophosphate (R00582, EC 3.1.3.3). Catalysed by phosphoserine phosphatase: serB (SPC_4711).

Formaldehyde assimilation, xylulose monophosphate pathway (module M00344, partly present):
(1) Formaldehyde => Glycerone. Reaction R01440. No gene is listed for this step.
(2) Glycerone => Glycerone phosphate. Reaction R01011. No gene is listed for this step.
(3) Glycerone phosphate <=> D-Fructose 1,6-bisphosphate. D-Fructose 1,6-bisphosphate <=> Glycerone phosphate + D-Glyceraldehyde 3-phosphate (R01068, EC 4.1.2.13). Catalysed by fructose-bisphosphate aldolase, class II: fba (SPC_3131); fructose-bisphosphate aldolase, class I: fbaB (SPC_1562).
(4) D-Fructose 1,6-bisphosphate => D-Fructose 6-phosphate. D-Fructose 1,6-bisphosphate + H2O <=> D-Fructose 6-phosphate + Orthophosphate (R00762, EC 3.1.3.11). Catalysed by fructose-1,6-bisphosphatase II: glpX (SPC_4191); fructose-1,6-bisphosphatase I: fbp (SPC_4566).

Further reactions:
* Glycine => L-Serine. 5,10-Methylenetetrahydrofolate + Glycine + H2O <=> Tetrahydrofolate + L-Serine (R00945, EC 2.1.2.1). Catalysed by glycine hydroxymethyltransferase: glyA (SPC_1096).
* 2-Phospho-D-glycerate <=> Phosphoenolpyruvate. 2-Phospho-D-glycerate <=> Phosphoenolpyruvate + H2O (R00658, EC 4.2.1.11). Catalysed by enolase 1/2/3: eno (SPC_3002).
* Phosphoenolpyruvate => Oxaloacetate. Orthophosphate + Oxaloacetate <=> H2O + Phosphoenolpyruvate + CO2 (R00345, EC 4.1.1.31). Catalysed by phosphoenolpyruvate carboxylase: ppc (SPC_4228).
* Oxaloacetate => (S)-Malate. (S)-Malate + NAD+ <=> Oxaloacetate + NADH + H+ (R00342, EC 1.1.1.37). Catalysed by malate dehydrogenase: mdh (SPC_3429).
* Acetate <=> Acetyl phosphate. ATP + Acetate <=> ADP + Acetyl phosphate (R00315, EC 2.7.2.1). Catalysed by acetate kinase: ackA (SPC_1370).
* Acetyl phosphate <=> Acetyl-CoA. Acetyl-CoA + Orthophosphate <=> CoA + Acetyl phosphate (R00230, EC 2.3.1.8). Catalysed by phosphate acetyltransferase: pta (SPC_1369).
* Acetate <=> Acetyl-CoA. ATP + Acetate + CoA <=> AMP + Diphosphate + Acetyl-CoA (R00235, EC 6.2.1.1). Catalysed by acetyl-CoA synthetase: acs (SPC_4339).
* (2R)-3-Sulfolactate => 3-Sulfopyruvate. (2R)-3-Sulfolactate + NAD+ <=> 3-Sulfopyruvate + NADH + H+ (R07136, EC 1.1.1.37). Catalysed by malate dehydrogenase: mdh.
* D-Fructose 6-phosphate => D-Fructose 1,6-bisphosphate. ATP + D-Fructose 6-phosphate <=> ADP + D-Fructose 1,6-bisphosphate (R00756, EC 2.7.1.11). Catalysed by 6-phosphofructokinase 1: pfkA (SPC_4169); 6-phosphofructokinase 2: pfkB (SPC_2404).
* L-Serine => 5,10-Methylenetetrahydromethanopterin. L-Serine + 5,6,7,8-Tetrahydromethanopterin <=> 5,10-Methylenetetrahydromethanopterin + Glycine + H2O (R09099, EC 2.1.2.1). Catalysed by glycine hydroxymethyltransferase: glyA.
* 2-Phospho-D-glycerate <=> 3-Phospho-D-glycerate (R01518, EC 5.4.2.11, 5.4.2.12). Catalysed by 2,3-bisphosphoglycerate-dependent phosphoglycerate mutase: gpmA (SPC_0768); 2,3-bisphosphoglycerate-independent phosphoglycerate mutase: pmgI (SPC_3786); 2,3-bisphosphoglycerate-dependent phosphoglycerate mutase: gpmB (SPC_4718).
* Formate => CO2. Formate + NAD+ <=> H+ + CO2 + NADH (R00519, EC 1.17.1.9). Catalysed by formate dehydrogenase iron-sulfur subunit: fdoH (SPC_4139); formate dehydrogenase subunit gamma: fdoI (SPC_4138).
* Pyruvate => Phosphoenolpyruvate. ATP + Pyruvate + H2O <=> AMP + Phosphoenolpyruvate + Orthophosphate (R00199, EC 2.7.9.2). Catalysed by pyruvate, water dikinase: ppsA (SPC_2381).
* S-(Hydroxymethyl)glutathione => S-Formylglutathione. S-(Hydroxymethyl)glutathione + NAD+ <=> S-Formylglutathione + NADH + H+ (R06983, EC 1.1.1.284). Catalysed by S-(hydroxymethyl)glutathione dehydrogenase / alcohol dehydrogenase: SPC_2108.
* S-Formylglutathione => Formate. S-Formylglutathione + H2O <=> Formate + Glutathione (R00527, EC 3.1.2.12). Catalysed by S-formylglutathione hydrolase: yeiG (SPC_1508).
* Trimethylamine N-oxide => Trimethylamine. Trimethylamine + 2 Ferricytochrome c + H2O <=> Trimethylamine N-oxide + 2 Ferrocytochrome c + 2 H+ (R02560, EC 1.7.2.3). Catalysed by trimethylamine-N-oxide reductase (cytochrome c): torA (SPC_3908).

Other genes on the map:
* torD (SPC_3907): chaperone protein TorD [K03533]

Compounds on the reference map, across all species:
CO2; Pyruvate; Acetyl-CoA; Acetate; Oxaloacetate; Glycine; Glyoxylate; Formate; L-Serine; Formaldehyde; Phosphoenolpyruvate; L-Tyrosine; D-Fructose 6-phosphate; Tetrahydrofolate; Glycerone phosphate; D-Glyceraldehyde 3-phosphate; Methanol; 5,10-Methylenetetrahydrofolate; (S)-Malate; Hydroxypyruvate; Glycerone; 3-Phospho-D-glycerate; D-Ribulose 5-phosphate; Methylamine; Acetyl phosphate; D-Xylulose 5-phosphate; CO; D-Glycerate; 2-Oxoadipate; D-Fructose 1,6-bisphosphate; Tyramine; Dimethylamine; Trimethylamine; Sulfoacetaldehyde; 2-Phospho-D-glycerate; Methanofuran; Coenzyme F420; Formylmethanofuran; O-Phospho-L-serine; S-Formylglutathione; N-Methyl-L-glutamate; Reduced coenzyme F420; Trimethylamine N-oxide; 5,6,7,8-Tetrahydromethanopterin; 5-Formyl-5,6,7,8-tetrahydromethanopterin; Methane; 3-Phosphonooxypyruvate; Coenzyme M; 2-(Methylthio)ethanesulfonate; 5,10-Methenyltetrahydromethanopterin; L-Malyl-CoA; 5,10-Methylenetetrahydromethanopterin; 5-Methyl-5,6,7,8-tetrahydromethanopterin; Coenzyme B; 5-Amino-6-(1-D-ribitylamino)uracil; Coenzyme M 7-mercaptoheptanoylthreonine-phosphate heterodisulfide; 3-Sulfopyruvate; D-arabino-Hex-3-ulose 6-phosphate; (2R)-O-Phospho-3-sulfolactate; (2R)-3-Sulfolactate; S-(Hydroxymethyl)glutathione; (R)-(Homo)2-citrate; 2-Oxopimelate; 2-Oxosuberate; 7-Oxoheptanoic acid; 7-Mercaptoheptanoic acid; 7-Mercaptoheptanoylthreonine; (-)-threo-Iso(homo)2-citrate; (R)-(Homo)3-citrate; (-)-threo-Iso(homo)3-citrate; 5-Methyl-H4SPT; Tetrahydrosarcinapterin; Coenzyme F420-3; Coenzyme F420-1; Coenzyme F420-0; 7,8-Didemethyl-8-hydroxy-5-deazariboflavin; (2S)-Lactyl-2-diphospho-5'-guanosine; (2S)-2-Phospholactate; cis-(Homo)2-aconitate; cis-(Homo)3-aconitate; gamma-Glutamyltyramine; (5-Formylfuran-3-yl)methyl phosphate; [5-(Aminomethyl)furan-3-yl]methyl phosphate; [5-(Aminomethyl)furan-3-yl]methyl diphosphate; (4-{4-[2-(gamma-L-Glutamylamino)ethyl]phenoxymethyl}furan-2-yl)methanamine; 5-Amino-5-(4-hydroxybenzyl)-6-(D-ribitylimino)-5,6-dihydrouracil; Dehydro coenzyme F420-0; Enolpyruvoyl-2-diphospho-5'-guanosine

Modules complete in this genome:
* Serine biosynthesis, glycerate-3P => serine (M00020)

Related pathways:
* Glycolysis / Gluconeogenesis; Pentose phosphate pathway; Glycine, serine and threonine metabolism; Lysine biosynthesis; Glyoxylate and dicarboxylate metabolism; Other carbon fixation pathways; Riboflavin metabolism; Folate biosynthesis; Nitrogen metabolism; Sulfur metabolism
